One subsystem of lane121s003965_shovill (franciscozorrilla/soil_auxo), a genome-scale metabolic model of an organism or community that the file does not name: 29 reactions and 12 genes.
The model file names no subsystems; reactions are grouped by the subsystem or pathway that their identifiers have in BiGG, VMH, KEGG or MetaCyc, so a group may be only a fragment of its pathway.

1. Murein D,D-endopeptidase (murein4px4px4p) (periplasm)
   H2O + Three disacharide linked murein units (tetrapeptide crosslinked tetrapeptide (A2pm->D-ala) & tetrapeptide corsslinked tetrapeptide (A2pm->D-ala)) (middle of chain) => Three disacharide linked murein units (tetrapeptide crosslinked tetrapeptide (A2pm->D-ala), one uncrosslinked tetrapaptide) (middle of chain)  (periplasm)

2. Murein lytic transglycosylase (murein4px4p4p) (periplasm)
   Three disacharide linked murein units (tetrapeptide crosslinked tetrapeptide (A2pm->D-ala), one uncrosslinked tetrapaptide) (middle of chain) => N-Acetyl-D-glucosamine(anhydrous)N-Acetylmuramyl-tetrapeptide + Two disacharide linked murein units, tetrapeptide corsslinked tetrapeptide (A2pm->D-ala) (middle of chain)  (periplasm)
   Genes: contig00006_44

3. N-Acetyl-D-glucosamine(anhydrous)N-Acetylmuramyl-tetrapeptide amidase (periplasm)
   N-Acetyl-D-glucosamine(anhydrous)N-Acetylmuramyl-tetrapeptide + H2O => L-alanine-D-glutamate-meso-2,6-diaminoheptanedioate-D-alanine + N-Acetyl-D-glucosamine(anhydrous)N-Acetylmuramic acid  (periplasm)
   Genes: contig00002_501

4. Tetrapeptide (LalaDgluMdapDala) transport via ABC system (periplasm)
   L-alanine-D-glutamate-meso-2,6-diaminoheptanedioate-D-alanine [periplasm] + ATP [cytosol] + H2O [cytosol] => L-alanine-D-glutamate-meso-2,6-diaminoheptanedioate-D-alanine [cytosol] + ADP [cytosol] + H+ [cytosol] + Phosphate [cytosol]
   Genes: contig00004_93 or (contig00004_93 and contig00036_22) or (contig00004_93 and contig00036_22 and contig00036_23)

5. Tetrapeptide L,D-carboxypeptidase
   L-alanine-D-glutamate-meso-2,6-diaminoheptanedioate-D-alanine + H2O => L-alanine-D-glutamate-meso-2,6-diaminoheptanedioate + D-Alanine  (cytosol)
   Genes: contig00024_23

6. L-alanyl-gamma-D-glutamyl-meso-diaminopimelate hydrolase
   L-alanine-D-glutamate-meso-2,6-diaminoheptanedioate + H2O => Meso-2,6-Diaminoheptanedioate + L-alanine-D-glutamate  (cytosol)

7. L-alanyl-gamma-glutamate epimerase, EC 5.1.1.20
   L-alanine-D-glutamate <=> L-alanine-L-glutamate  (cytosol)
   Genes: contig00001_415

8. L-alanyl-gamma-L-glutamate peptidase, EC 3.4.13.18
   L-alanine-L-glutamate + H2O => L-Alanine + L-Glutamate  (cytosol)
   Genes: contig00001_768

9. UDP-N-acetylmuramate:L-alanyl-gamma-D-glutamyl-meso-diaminopimelate ligase
   L-alanine-D-glutamate-meso-2,6-diaminoheptanedioate + ATP + UDP-N-acetylmuramate => ADP + H+ + Phosphate + UDP-N-acetylmuramoyl-L-alanyl-D-gamma-glutamyl-meso-2,6-diaminopimelate  (cytosol)

10. GlcNAc-anhMurNAc transport in via proton symport (periplasm)
   N-Acetyl-D-glucosamine(anhydrous)N-Acetylmuramic acid [periplasm] + H+ [periplasm] => N-Acetyl-D-glucosamine(anhydrous)N-Acetylmuramic acid [cytosol] + H+ [cytosol]

11. N-Acetyl-D-glucosamine(anhydrous)N-Acetylmuramyl beta -1,4-N-acetylglucosaminidase
   N-Acetyl-D-glucosamine(anhydrous)N-Acetylmuramic acid + H2O => N-Acetyl-D-glucosamine + 1,6-anhydrous-N-Acetylmuramate  (cytosol)
   Genes: contig00004_125

12. N-acetylglucosamine kinase, EC 2.7.1.59
   N-Acetyl-D-glucosamine + ATP => N-Acetyl-D-glucosamine 6-phosphate + ADP + H+  (cytosol)

13. 1,6-anhydrous-N-Acetylmuramate kinase
   1,6-anhydrous-N-Acetylmuramate + ATP + H2O => N-acetylmuramate 6-phosphate + ADP + H+  (cytosol)
   Genes: contig00001_792

14. GlcNAc-anhMurNAc tetrapeptide transport in via proton symport (periplasm)
   N-Acetyl-D-glucosamine(anhydrous)N-Acetylmuramyl-tetrapeptide [periplasm] + H+ [periplasm] => N-Acetyl-D-glucosamine(anhydrous)N-Acetylmuramyl-tetrapeptide [cytosol] + H+ [cytosol]

15. N-Acetyl-D-glucosamine(anhydrous)N-Acetylmuramyl-tetrapeptide amidase
   N-Acetyl-D-glucosamine(anhydrous)N-Acetylmuramyl-tetrapeptide + H2O => L-alanine-D-glutamate-meso-2,6-diaminoheptanedioate-D-alanine + N-Acetyl-D-glucosamine(anhydrous)N-Acetylmuramic acid  (cytosol)
   Genes: contig00002_501

16. N-Acetyl-D-glucosamine(anhydrous)N-Acetylmuramyl-tetrapeptide L,D-carboxypeptidase
   N-Acetyl-D-glucosamine(anhydrous)N-Acetylmuramyl-tetrapeptide + H2O => D-Alanine + N-Acetyl-D-glucosamine(anhydrous)N-Acetylmuramyl-tripeptide  (cytosol)
   Genes: contig00024_23

17. N-Acetyl-D-glucosamine(anhydrous)N-Acetylmuramyl-tripeptide amidase
   N-Acetyl-D-glucosamine(anhydrous)N-Acetylmuramyl-tripeptide + H2O => L-alanine-D-glutamate-meso-2,6-diaminoheptanedioate + N-Acetyl-D-glucosamine(anhydrous)N-Acetylmuramic acid  (cytosol)
   Genes: contig00002_501

18. N-Acetyl-D-glucosamine(anhydrous)N-Acetylmuramyl-tripeptide beta -1,4-N-acetylglucosaminidase
   N-Acetyl-D-glucosamine(anhydrous)N-Acetylmuramyl-tripeptide + H2O => N-Acetyl-D-glucosamine + 1,6-anhydrous-N-Acetylmuramyl-tripeptide  (cytosol)
   Genes: contig00004_125

19. Anhydrous-N-Acetylmuramyl-tripeptide amidase
   1,6-anhydrous-N-Acetylmuramyl-tripeptide + H2O => L-alanine-D-glutamate-meso-2,6-diaminoheptanedioate + 1,6-anhydrous-N-Acetylmuramate  (cytosol)
   Genes: contig00002_501

20. N-Acetyl-D-glucosamine(anhydrous)N-Acetylmuramyl-tetrapeptide beta -1,4-N-acetylglucosaminidase
   N-Acetyl-D-glucosamine(anhydrous)N-Acetylmuramyl-tetrapeptide + H2O => N-Acetyl-D-glucosamine + 1,6-anhydrous-N-Acetylmuramyl-tetrapeptide  (cytosol)
   Genes: contig00004_125

21. Anhydrous-N-Acetylmuramyl-tetrapeptide amidase
   1,6-anhydrous-N-Acetylmuramyl-tetrapeptide + H2O => L-alanine-D-glutamate-meso-2,6-diaminoheptanedioate-D-alanine + 1,6-anhydrous-N-Acetylmuramate  (cytosol)
   Genes: contig00002_501

22. Anhydrous-N-Acetylmuramyl-tetrapeptide L,D-carboxypeptidase
   1,6-anhydrous-N-Acetylmuramyl-tetrapeptide + H2O => D-Alanine + 1,6-anhydrous-N-Acetylmuramyl-tripeptide  (cytosol)
   Genes: contig00024_23

23. Murein D,D-endopeptidase (murein4px4p) (periplasm)
   H2O + Two disacharide linked murein units, tetrapeptide corsslinked tetrapeptide (A2pm->D-ala) (middle of chain) => Two linked disacharide tetrapeptide murein units (uncrosslinked, middle of chain)  (periplasm)

24. Murein lytic transglycosylase (murein4p4p) (periplasm)
   Two linked disacharide tetrapeptide murein units (uncrosslinked, middle of chain) => 2 N-Acetyl-D-glucosamine(anhydrous)N-Acetylmuramyl-tetrapeptide  (periplasm)
   Genes: contig00006_44

25. Murein L,D-endopeptidase (murein5px3p) (periplasm)
   H2O + Two disacharide linked murein units, pentapeptide corsslinked tripeptide (A2pm->A2pm) (middle of chain) => Two linked disacharide pentapeptide and tripeptide murein units (uncrosslinked, middle of chain)  (periplasm)
   Genes: contig00003_92 or contig00006_227

26. Murein lytic transglycosylase (murein4p3p) (periplasm)
   Two linked disacharide tetrapeptide and tripeptide murein units (uncrosslinked, middle of chain) => N-Acetyl-D-glucosamine(anhydrous)N-Acetylmuramyl-tripeptide + N-Acetyl-D-glucosamine(anhydrous)N-Acetylmuramyl-tetrapeptide  (periplasm)
   Genes: contig00006_44

27. N-Acetyl-D-glucosamine(anhydrous)N-Acetylmuramyl-tripeptide amidase (periplasm)
   N-Acetyl-D-glucosamine(anhydrous)N-Acetylmuramyl-tripeptide + H2O => L-alanine-D-glutamate-meso-2,6-diaminoheptanedioate + N-Acetyl-D-glucosamine(anhydrous)N-Acetylmuramic acid  (periplasm)
   Genes: contig00002_501

28. Tripeptide (LalaDgluMdap) transport via ABC system (periplasm)
   L-alanine-D-glutamate-meso-2,6-diaminoheptanedioate [periplasm] + ATP [cytosol] + H2O [cytosol] => L-alanine-D-glutamate-meso-2,6-diaminoheptanedioate [cytosol] + ADP [cytosol] + H+ [cytosol] + Phosphate [cytosol]
   Genes: contig00004_93 or (contig00004_93 and contig00036_22) or (contig00004_93 and contig00036_22 and contig00036_23)

29. Murein lytic transglycosylase (murein3p3p) (periplasm)
   Two linked disacharide tripeptide murein units (uncrosslinked, middle of chain) => 2 N-Acetyl-D-glucosamine(anhydrous)N-Acetylmuramyl-tripeptide  (periplasm)
   Genes: contig00006_44

Genes: contig00004_93, contig00036_22, contig00036_23, contig00024_23, contig00002_501, contig00004_125, contig00001_415, contig00001_792, contig00001_768, contig00003_92, contig00006_227, contig00006_44

Subsystem: Murein Recycling